Model Exported from COBRA Toolbox (emilpaulitz/PCM): sulfur assimilation
Organism: Arabidopsis thaliana
3 reactions and 4 genes.

reaction | equation | compartment | EC | gene rule | PMID
APS reductase | 2 Glutathione + Adenosine 5-phosphosulfate => Adenosine 5-monophosphate + 2 H+, proton + Sulfite + Glutathione disulfide | chloroplast | 1.8.4.9 | Lj6g3v1872560.1 | -
ATP sulfurylase | Adenosine 5-triphosphate + Sulfate + H+, proton => Diphosphate, Pyrophosphate + Adenosine 5-phosphosulfate | chloroplast | 2.7.7.4 | Lj0g3v0358999.1 or Lj5g3v2045020.1 | -
SO3 reductase | 7 H+, proton + Sulfite + 6 Reduced ferredoxin => 3 H2O, water + 6 Oxidized ferredoxin + Hydrosulfide | chloroplast | 1.8.7.1 | Lj3g3v3615680.1 | -